AGORA 1.03 Clostridium sporogenes ATCC 15579: Galactose metabolism
Organism: Clostridium sporogenes ATCC 15579
4 reactions and 5 genes.

1. UTP-Glucose-1-Phosphate Uridylyltransferase
   D-Glucose 1-phosphate + H+ + UTP <=> Diphosphate + UDPglucose  (cytosol)
   Genes: 6666666.58973.peg.473

2. UDPglucose 4-Epimerase, EC 5.1.3.2
   UDPglucose <=> UDP-D-galactose(2-)  (cytosol)
   Genes: 6666666.58973.peg.2162 or 6666666.58973.peg.3205

3. Galactitol-1-phosphate dehydrogenase, EC 1.1.1.251, 1.1.1.
   Galactitol 1-phosphate + NAD+ <=> H+ + NADH + D-Tagatose 6-phosphate  (cytosol)
   Genes: 6666666.58973.peg.133

4. Tagatose-bisphosphate aldolase, EC 4.1.2.40
   D-Tagatose 1,6-biphosphate <=> Dihydroxyacetone phosphate + Glyceraldehyde 3-phosphate  (cytosol)
   Genes: 6666666.58973.peg.2908

Genes: 6666666.58973.peg.473, 6666666.58973.peg.133, 6666666.58973.peg.2908, 6666666.58973.peg.2162, 6666666.58973.peg.3205